D-Glutamine and D-glutamate metabolism in Enterococcus hirae
Subsystem of 1354.41 (emmamglass/PATHGENN), a genome-scale metabolic model of Enterococcus hirae. It holds 4 reactions and 5 genes.
The model file names no subsystems; reactions are grouped by the subsystem or pathway that their identifiers have in BiGG, VMH, KEGG or MetaCyc, so a group may be only a fragment of its pathway.
Identifiers like metz:METMT2_0819 are KEGG genes, often of other species, which seem to stand in for this genome's matching genes.

1. UDP-N-acetylmuramate:L-alanine ligase (ADP-forming) (rxn02286_c), EC 6.3.2.8
   UDP-MurNAc + ATP + L-Alanine -> UDP-N-acetylmuramoyl-L-alanine + ADP + Phosphate + H+  (cytosol)
   Genes: metz:METMT2_0819 or ehr:EHR_11045

2. UDP-N-acetylmuramoyl-L-alanine:D-glutamate ligase(ADP-forming) (rxn02008_c), EC 6.3.2.9
   UDP-N-acetylmuramoyl-L-alanine + ATP + D-Glutamate -> UDP-N-acetylmuramoyl-L-alanyl-D-glutamate + ADP + Phosphate + H+  (cytosol)
   Genes: ehr:EHR_00385

3. D-Glutamine amidohydrolase (rxn01153_c), EC 3.5.1.2, 3.5.1.35, 3.5.1.38
   D-Glutamine + H2O -> D-Glutamate + NH3  (cytosol)
   Genes: ehr:EHR_01360

4. Glutamate Racemase (rxn00193_c), EC 5.1.1.3
   L-Glutamate <-> D-Glutamate  (cytosol)
   Genes: ehr:EHR_12460

Genes: metz:METMT2_0819, ehr:EHR_11045, ehr:EHR_01360, ehr:EHR_12460, ehr:EHR_00385